Lactobacillus ultunensis DSM 16047 (Tjmoutinho/Lactobacillus): Chloroalkane and chloroalkene degradation
Organism: Lactobacillus ultunensis DSM 16047
3 reactions and 3 genes.
The model file names no subsystems; reactions are grouped by the subsystem or pathway that their identifiers have in BiGG, VMH, KEGG or MetaCyc, so a group may be only a fragment of its pathway.

1. trans-3-Chloro-2-propene-1-ol:NAD+ oxidoreductase, EC 1.1.1.1
   NAD + trans-3-Chloro-2-propene-1-ol <-> NADH + H+ + 3-Chloroallyl aldehyde  (cytosol)
   Genes: 525365_._3_._peg_._185 or 525365_._3_._peg_._8

2. cis-3-Chloro-2-propene-1-ol:NAD+ oxidoreductase, EC 1.1.1.1
   NAD + cis-3-Chloro-2-propene-1-ol <-> NADH + H+ + cis-3-Chloroallyl aldehyde  (cytosol)
   Genes: 525365_._3_._peg_._185 or 525365_._3_._peg_._8

3. dichloromethane chloride-lyase (adding H2O; chloride-hydrolysing; formaldehyde-forming), EC 4.5.1.3
   H2O + Dichloromethane <-> Formaldehyde + 2 H+ + 2 Cl-  (cytosol)
   Genes: 525365_._3_._peg_._701